# Biosynthesis of nucleotide sugars - Mycobacterium tuberculosis 7199-99
KEGG pathway mtub01250
Organism: Mycobacterium tuberculosis 7199-99 (Prokaryotes > Bacteria > Actinomycetota > Mycobacterium)
Projected from a reference pathway through KEGG orthologs, so not all of it need apply to this organism.
Only part of this genome's gene assignments is listed here.
Class: Pathway map

## UDP-MurNAc biosynthesis, Fru-6P => UDP-MurNAc (module M00995, complete in this genome)
Step 1: D-Fructose 6-phosphate => D-Glucosamine 6-phosphate. L-Glutamine + D-Fructose 6-phosphate <=> L-Glutamate + D-Glucosamine 6-phosphate (R00768, EC 2.6.1.16). Catalysed by glutamine---fructose-6-phosphate transaminase (isomerizing): MT7199_3485.
Step 2: D-Glucosamine 6-phosphate => alpha-D-Glucosamine 1-phosphate. alpha-D-Glucosamine 1-phosphate <=> D-Glucosamine 6-phosphate (R02060, EC 5.4.2.10). Catalysed by phosphoglucosamine mutase: MT7199_3490.
Step 3: alpha-D-Glucosamine 1-phosphate => N-Acetyl-alpha-D-glucosamine 1-phosphate. Acetyl-CoA + alpha-D-Glucosamine 1-phosphate <=> CoA + N-Acetyl-alpha-D-glucosamine 1-phosphate (R05332, EC 2.3.1.157). Catalysed by bifunctional UDP-N-acetylglucosamine pyrophosphorylase / glucosamine-1-phosphate N-acetyltransferase: MT7199_1042.
Step 4: N-Acetyl-alpha-D-glucosamine 1-phosphate => UDP-N-acetyl-alpha-D-glucosamine. UTP + N-Acetyl-alpha-D-glucosamine 1-phosphate <=> Diphosphate + UDP-N-acetyl-alpha-D-glucosamine (R00416, EC 2.7.7.23). Catalysed by bifunctional UDP-N-acetylglucosamine pyrophosphorylase / glucosamine-1-phosphate N-acetyltransferase: MT7199_1042.
Step 5: UDP-N-acetyl-alpha-D-glucosamine => UDP-N-acetyl-3-(1-carboxyvinyl)-D-glucosamine. Phosphoenolpyruvate + UDP-N-acetyl-alpha-D-glucosamine <=> UDP-N-acetyl-3-(1-carboxyvinyl)-D-glucosamine + Orthophosphate (R00660, EC 2.5.1.7). Catalysed by UDP-N-acetylglucosamine 1-carboxyvinyltransferase: MT7199_1345.
Step 6: UDP-N-acetyl-3-(1-carboxyvinyl)-D-glucosamine => UDP-N-acetylmuramate. UDP-N-acetylmuramate + NAD+ <=> UDP-N-acetyl-3-(1-carboxyvinyl)-D-glucosamine + NADH + H+ (R03191, EC 1.3.1.98). Catalysed by UDP-N-acetylmuramate dehydrogenase: MT7199_0492. Alternatively: UDP-N-acetylmuramate + NADP+ <=> UDP-N-acetyl-3-(1-carboxyvinyl)-D-glucosamine + NADPH + H+ (R03192, EC 1.3.1.98). Catalysed by UDP-N-acetylmuramate dehydrogenase: MT7199_0492.

## UDP-Glc biosynthesis, Glc => UDP-Glc (module M00549, complete in this genome)
Step 1: alpha-D-Glucose => alpha-D-Glucose 6-phosphate. ATP + alpha-D-Glucose <=> ADP + alpha-D-Glucose 6-phosphate (R01786, EC 2.7.1.2). Catalysed by glucokinase: MT7199_0668. Alternatively: Polyphosphate + alpha-D-Glucose <=> Polyphosphate + alpha-D-Glucose 6-phosphate (R02189, EC 2.7.1.63). Catalysed by polyphosphate glucokinase: MT7199_2734.
Step 2: alpha-D-Glucose 6-phosphate => D-Glucose 1-phosphate. D-Glucose 1-phosphate <=> alpha-D-Glucose 6-phosphate (R00959, EC 5.4.2.2). Catalysed by phosphoglucomutase: MT7199_3102.
Step 3: D-Glucose 1-phosphate => UDP-glucose. UTP + D-Glucose 1-phosphate <=> Diphosphate + UDP-glucose (R00289, EC 2.7.7.9). Catalysed by UTP--glucose-1-phosphate uridylyltransferase: MT7199_1017.

## dTDP-L-Rha biosynthesis, Glc-1P => dTDP-L-Rha (module M00793, complete in this genome)
Step 1: D-Glucose 1-phosphate => dTDP-glucose. dTTP + D-Glucose 1-phosphate <=> Diphosphate + dTDP-glucose (R02328, EC 2.7.7.24). Catalysed by glucose-1-phosphate thymidylyltransferase: MT7199_0340.
Step 2: dTDP-glucose => dTDP-4-oxo-6-deoxy-D-glucose. dTDP-glucose <=> dTDP-4-oxo-6-deoxy-D-glucose + H2O (R06513, EC 4.2.1.46). Catalysed by dTDP-glucose 4,6-dehydratase: MT7199_3512, MT7199_3853.
Step 3: dTDP-4-oxo-6-deoxy-D-glucose <=> dTDP-4-dehydro-beta-L-rhamnose (R06514, EC 5.1.3.13). Catalysed by dTDP-4-dehydrorhamnose 3,5-epimerase: MT7199_3513.
Step 4: dTDP-4-dehydro-beta-L-rhamnose => dTDP-L-rhamnose. dTDP-L-rhamnose + NADP+ <=> dTDP-4-dehydro-beta-L-rhamnose + NADPH + H+ (R02777, EC 1.1.1.133). Catalysed by dTDP-4-dehydrorhamnose reductase: MT7199_3308.

## GDP-Man biosynthesis, Fru-6P => GDP-Man (module M01000, complete in this genome)
Step 1: D-Fructose 6-phosphate <=> D-Mannose 6-phosphate. D-Mannose 6-phosphate <=> D-Fructose 6-phosphate (R00772, EC 5.3.1.8). Catalysed by mannose-6-phosphate isomerase: MT7199_3297.
Step 2: D-Mannose 6-phosphate <=> D-Mannose 1-phosphate (R01818, EC 5.4.2.8). Catalysed by phosphomannomutase: MT7199_3299, MT7199_3350.
Step 3: D-Mannose 1-phosphate => GDP-mannose. GTP + D-Mannose 1-phosphate <=> Diphosphate + GDP-mannose (R00885, EC 2.7.7.13). Catalysed by mannose-1-phosphate guanylyltransferase: MT7199_3306.

## GDP-D-Rha biosynthesis, GDP-Man => GDP-D-Rha (module M01018, complete in this genome)
Step 1: GDP-mannose => GDP-4-dehydro-6-deoxy-D-mannose. GDP-mannose <=> GDP-4-dehydro-6-deoxy-D-mannose + H2O (R00888, EC 4.2.1.47). Catalysed by GDPmannose 4,6-dehydratase: MT7199_1547.
Step 2: GDP-4-dehydro-6-deoxy-D-mannose => GDP-6-deoxy-D-mannose. GDP-6-deoxy-D-mannose + NAD+ <=> GDP-4-dehydro-6-deoxy-D-mannose + NADH + H+ (R03397, EC 1.1.1.281). Catalysed by GDP-4-dehydro-6-deoxy-D-mannose reductase: gca (MT7199_0114). Alternatively: GDP-6-deoxy-D-mannose + NADP+ <=> GDP-4-dehydro-6-deoxy-D-mannose + NADPH + H+ (R03399, EC 1.1.1.281). Catalysed by GDP-4-dehydro-6-deoxy-D-mannose reductase: gca.

## UDP-Gal biosynthesis, Gal => UDP-Gal (module M00554, complete in this genome)
Step 1: alpha-D-Galactose => alpha-D-Galactose 1-phosphate. ATP + alpha-D-Galactose <=> ADP + alpha-D-Galactose 1-phosphate (R01092, EC 2.7.1.6). Catalysed by galactokinase: MT7199_0636.
Step 2: alpha-D-Galactose 1-phosphate => UDP-alpha-D-galactose. UDP-glucose + alpha-D-Galactose 1-phosphate <=> D-Glucose 1-phosphate + UDP-alpha-D-galactose (R00955, EC 2.7.7.12). Catalysed by UDPglucose--hexose-1-phosphate uridylyltransferase: MT7199_0634, galTb (MT7199_0635).

## UDP-Galf biosynthesis, UDP-Glc => UDP-Galf (module M01004, complete in this genome)
Step 1: UDP-glucose <=> UDP-alpha-D-galactose (R00291, EC 5.1.3.2). Catalysed by UDP-glucose 4-epimerase: MT7199_0514, MT7199_3531, MT7199_3697.
Step 2: UDP-alpha-D-galactose <=> UDP-alpha-D-galactofuranose (R00505, EC 5.4.99.9). Catalysed by UDP-galactopyranose mutase: MT7199_3878.

## GDP-DDmanHep biosynthesis, sedoheptulose-7P => GDP-DDmanHep (module M01028, partly present)
Step 1: Sedoheptulose 7-phosphate <=> D-glycero-alpha-D-manno-Heptose 7-phosphate (R09769, EC 5.3.1.28). Catalysed by D-sedoheptulose 7-phosphate isomerase: gmhA (MT7199_0115).
Step 2: D-glycero-alpha-D-manno-Heptose 7-phosphate => D-glycero-alpha-D-manno-Heptose 1,7-bisphosphate. D-glycero-alpha-D-manno-Heptose 7-phosphate + ATP <=> D-glycero-alpha-D-manno-Heptose 1,7-bisphosphate + ADP (R09770, EC 2.7.1.168). Catalysed by D-glycero-alpha-D-manno-heptose-7-phosphate kinase: MT7199_0117.
Step 3: D-glycero-alpha-D-manno-Heptose 1,7-bisphosphate => D-glycero-alpha-D-manno-Heptose 1-phosphate. D-glycero-alpha-D-manno-Heptose 1,7-bisphosphate + H2O <=> D-glycero-alpha-D-manno-Heptose 1-phosphate + Orthophosphate (R09771, EC 3.1.3.83). Catalysed by D-glycero-D-manno-heptose 1,7-bisphosphate phosphatase: gmhB (MT7199_0116).
Step 4: D-glycero-alpha-D-manno-Heptose 1-phosphate => GDP-D-glycero-alpha-D-manno-heptose. Reaction R09772.

## Further reactions
* Sedoheptulose 7-phosphate <=> D-glycero-beta-D-manno-Heptose 7-phosphate (R05645, EC 5.3.1.28). Catalysed by D-sedoheptulose 7-phosphate isomerase: gmhA.
* D-glycero-beta-D-manno-Heptose 1,7-bisphosphate => D-glycero-beta-D-manno-Heptose 1-phosphate. D-glycero-beta-D-manno-Heptose 1,7-bisphosphate + H2O <=> D-glycero-beta-D-manno-Heptose 1-phosphate + Orthophosphate (R05647, EC 3.1.3.82). Catalysed by D-glycero-D-manno-heptose 1,7-bisphosphate phosphatase: gmhB.
* dTDP-4-oxo-6-deoxy-D-glucose => dTDP-4-amino-4,6-dideoxy-D-galactose. dTDP-4-amino-4,6-dideoxy-D-galactose + 2-Oxoglutarate <=> dTDP-4-oxo-6-deoxy-D-glucose + L-Glutamate (R04438, EC 2.6.1.59). Catalysed by dTDP-4-amino-4,6-dideoxygalactose transaminase: MT7199_1538.
* UDP-glucose => UDP-glucuronate. UDP-glucose + H2O + 2 NAD+ <=> UDP-glucuronate + 2 NADH + 2 H+ (R00286, EC 1.1.1.22). Catalysed by UDPglucose 6-dehydrogenase: MT7199_0328.
* GDP-4-dehydro-6-deoxy-D-mannose => GDP-L-fucose. GDP-L-fucose + NADP+ <=> GDP-4-dehydro-6-deoxy-D-mannose + NADPH + H+ (R05692, EC 1.1.1.271). Catalysed by GDP-L-fucose synthase: epiA (MT7199_1548).
* D-Glucose 1-phosphate => ADP-glucose. ATP + D-Glucose 1-phosphate <=> Diphosphate + ADP-glucose (R00948, EC 2.7.7.27). Catalysed by glucose-1-phosphate adenylyltransferase: MT7199_1242.
* dTDP-6-deoxy-beta-L-talose <=> dTDP-L-rhamnose (R10279, EC 5.1.3.25). Catalysed by dTDP-L-rhamnose 4-epimerase: MT7199_0550.
* alpha-D-Glucose 6-phosphate <=> D-Fructose 6-phosphate (R13199, EC 5.3.1.9). Catalysed by glucose-6-phosphate isomerase: MT7199_0965.
* UDP-L-arabinose <=> UDP-L-arabinofuranose (R09009, EC 5.4.99.9). Catalysed by UDP-galactopyranose mutase: MT7199_3878.

## Modules complete in this genome
* UDP-Glc biosynthesis, Glc => UDP-Glc (M00549)
* UDP-Gal biosynthesis, Gal => UDP-Gal (M00554)
* dTDP-L-Rha biosynthesis, Glc-1P => dTDP-L-Rha (M00793)
* UDP-GlcNAc biosynthesis, prokaryotes, Fru-6P => UDP-GlcNAc (M00909)
* UDP-MurNAc biosynthesis, Fru-6P => UDP-MurNAc (M00995)
* GDP-L-Fuc biosynthesis, GDP-Man => GDP-L-Fuc (M01016)
* UDP-Galf biosynthesis, UDP-Glc => UDP-Galf (M01004)
* GDP-Man biosynthesis, Fru-6P => GDP-Man (M01000)
* GDP-D-Rha biosynthesis, GDP-Man => GDP-D-Rha (M01018)
